Histidine metabolism in Methanosarcina sp. MTP4
Subsystem of KBase model GCF_000970045.1, a genome-scale metabolic model of Methanosarcina sp. MTP4. It holds 12 reactions and 11 genes.
The model file names no subsystems; reactions are grouped by the subsystem or pathway that their identifiers have in BiGG, VMH, KEGG or MetaCyc, so a group may be only a fragment of its pathway.

1. 5-Amino-2-oxopentanoate:2-oxoglutarate aminotransferase (rxn02320_c0), EC 2.6.1.9
   2-Oxoglutarate + L-histidinol-phosphate <-> L-Glutamate + imidazole acetol-phosphate  (cytosol)
   Genes: hisC

2. N-Formyl-L-glutamate amidohydrolase (rxn00375_c0), EC 3.5.1.68
   H2O + N-Formyl-L-glutamate <-> L-Glutamate + Formate  (cytosol)
   Genes: MSMTP_RS10055

3. 1-(5-phospho-D-ribosyl)-ATP:diphosphate phospho-alpha-D-ribosyl-transferase (rxn00789_c0), EC 2.4.2.17
   ATP + PRPP -> PPi + H+ + Phosphoribosyl-ATP  (cytosol)
   Genes: hisG

4. Phosphoribosyl-ATP pyrophosphohydrolase (rxn02834_c0), EC 3.6.1.31
   H2O + Phosphoribosyl-ATP -> PPi + 2 H+ + Phosphoribosyl-AMP  (cytosol)
   Genes: hisE and hisI

5. 1-(5-phospho-D-ribosyl)-AMP 1,6-hydrolase (rxn02835_c0), EC 3.5.4.19
   H2O + Phosphoribosyl-AMP <-> phosphoribosylformiminoaicar-phosphate  (cytosol)
   Genes: hisE and hisI

6. N-(5'-Phospho-D-ribosylformimino)-5-amino-1- (5''-phospho-D-ribosyl)-4-imidazolecarboxamide ketol-isomerase (rxn03175_c0), EC 5.3.1.16
   H+ + phosphoribosylformiminoaicar-phosphate <-> phosphoribulosylformimino-AICAR-phosphate  (cytosol)
   Genes: hisA

7. Imidazole-glycerol-3-phosphate synthase (rxn03135_c0), EC 2.4.2.-, 4.1.3.-, 4.3.2.10
   L-Glutamine + phosphoribulosylformimino-AICAR-phosphate -> L-Glutamate + 2 H+ + D-erythro-imidazol-glycerol-phosphate + AICAR  (cytosol)
   Genes: hisH and hisF

8. D-erythro-1-(Imidazol-4-yl)glycerol 3-phosphate hydro-lyase (rxn02473_c0), EC 4.2.1.19
   D-erythro-imidazol-glycerol-phosphate -> H2O + imidazole acetol-phosphate  (cytosol)
   Genes: hisB

9. Imidazole acetaldehyde:NAD+ oxidoreductase (rxn02853_c0), EC 1.2.1.3
   H2O + NAD + Imidazole acetaldehyde -> NADH + 2 H+ + 4-Imidazoleacetate  (cytosol)
   Genes: MSMTP_RS07945

10. L-Histidinol-phosphate phosphohydrolase (rxn02160_c0), EC 3.1.3.15
   H2O + L-histidinol-phosphate -> Phosphate + L-Histidinol  (cytosol)

11. L-Histidinol:NAD+ oxidoreductase (rxn02159_c0), EC 1.1.1.23
   NAD + L-Histidinol <-> NADH + H+ + L-Histidinal  (cytosol)
   Genes: hisD

12. L-Histidinal:NAD+ oxidoreductase (rxn00863_c0), EC 1.1.1.23
   H2O + NAD + L-Histidinal -> NADH + 2 H+ + L-Histidine  (cytosol)
   Genes: hisD

Genes: hisC, hisG, hisD, MSMTP_RS10055, hisE, hisI, hisA, hisH, hisF, MSMTP_RS07945, hisB